One subsystem of LPlantarum (Anna-cell/mimeco), a genome-scale metabolic model of an organism or community that the file does not name: 10 reactions and 4 genes.

reaction | equation | compartment | EC | gene rule | PMID
10-Formyltetrahydrofolate:L-glutamate ligase (ADP-forming) | ATP + L-Glutamate + 10-Formyltetrahydrofolate -> Phosphate + H+ + ADP + 10-Formyl-THF-L-glutamate | cytosol | 6.3.2.12 | WP_003641485.1 or WP_003643484.1 | -
2-amino-4-hydroxy-6-hydroxymethyl-7,8-dihydropteridine:4-aminobenzoate 2-amino-4-hydroxydihydropteridine-6-methenyltransferase | ABEE + 6-hydroxymethyl dihydropterin -> H2O + Dihydropteroate | cytosol | 2.5.1.15 | - | -
7,8-dihydropteroate:L-glutamate ligase (ADP-forming) | ATP + L-Glutamate + Dihydropteroate -> Phosphate + H+ + ADP + Dihydrofolate | cytosol | 6.3.2.12 | WP_003641485.1 or WP_003643484.1 | -
5,6,7,8-Tetrahydrofolate:NAD+ oxidoreductase | NAD + Tetrahydrofolate <-> H+ + NADH + Dihydrofolate | cytosol | 1.5.1.3, 1.5.1.4 | WP_011101814.1 or WP_022638587.1 | -
5,6,7,8-Tetrahydrofolate:NADP+ oxidoreductase | NADP + Tetrahydrofolate <-> H+ + NADPH + Dihydrofolate | cytosol | 1.5.1.3, 1.5.1.4 | WP_011101814.1 or WP_022638587.1 | -
Dihydrofolate:NAD+ oxidoreductase | NAD + Dihydrofolate <-> H+ + NADH + Folate | cytosol | 1.5.1.3, 1.5.1.4 | WP_011101814.1 or WP_022638587.1 | -
Dihydrofolate:NADP+ oxidoreductase | H+ + NADPH + Folate -> NADP + Dihydrofolate | cytosol | 1.5.1.3, 1.5.1.4 | WP_011101814.1 or WP_022638587.1 | -
5,6,7,8-tetrahydrofolate:NADP+ oxidoreductase | 2 H+ + 2 NADPH + Folate -> 2 NADP + Tetrahydrofolate | cytosol | 1.5.1.3, 1.5.1.4 | WP_011101814.1 or WP_022638587.1 | -
5,6,7,8-Tetrahydrofolate:NAD+ oxidoreductase | 2 H+ + 2 NADH + Folate -> 2 NAD + Tetrahydrofolate | cytosol | 1.5.1.3, 1.5.1.4 | WP_011101814.1 or WP_022638587.1 | -
2-amino-4-hydroxy-6-hydroxymethyl-7,8-dihydropteridine-diphosphate:4-aminobenzoate 2-amino-4-hydroxydihydropteridine-6-methenyltransferase | ABEE + 2-Amino-4-hydroxy-6-hydroxymethyl-7-8-dihydropteridinediphosphate -> PPi + H+ + Dihydropteroate | cytosol | 2.5.1.15 | - | -

Subsystem: tetrahydrofolate biosynthesis